One subsystem of pairedModel_B2R09_Kbase.sbml_5D01_Kbase (ashi198/FBA_analysis), a genome-scale metabolic model of an organism or community that the file does not name: 243 reactions (part 1 of 2).
The model file names no subsystems; reactions are grouped by the subsystem or pathway that their identifiers have in BiGG, VMH, KEGG or MetaCyc, so a group may be only a fragment of its pathway.

- H2O [extracellular space] <=> H2O [cytosol_0]. TRANS RXNBWI 115401cemaizeexpOH, no gene assigned. PROTEIN_ASSOCIATION:B2R09.fsa_assembly.RAST.CDS.2110
- ATP [cytosol_0] + H2O [cytosol_0] + Phosphate [extracellular space] => H plus [cytosol_0] + ADP [cytosol_0] + 2 Phosphate [cytosol_0]. phosphate transporting ATPase, no gene assigned. PROTEIN_ASSOCIATION:(B2R09.fsa_assembly.RAST.CDS.3351 or B2R09.fsa_assembly.RAST.CDS.3350 or B2R09.fsa_assembly.RAST.CDS.3348 or B2R09.fsa_assembly.RAST.CDS.924 or B2R09.fsa_assembly.RAST.CDS.3349)
- 2 H plus [cytosol_0] + H2 [cytosol_0] + Ubiquinone 8 [cytosol_0] => 2 H plus [extracellular space] + Ubiquinol 8 [cytosol_0]. hydrogenase ubiquinone 8 2 protons periplasm, no gene assigned. PROTEIN_ASSOCIATION:B2R09.fsa_assembly.RAST.CDS.703
- H plus [extracellular space] + Fumarate [extracellular space] => H plus [cytosol_0] + Fumarate [cytosol_0]. Transport of dicarboxylates extracellular, no gene assigned. PROTEIN_ASSOCIATION:(B2R09.fsa_assembly.RAST.CDS.723 or B2R09.fsa_assembly.RAST.CDS.2242 or B2R09.fsa_assembly.RAST.CDS.2803 or B2R09.fsa_assembly.RAST.CDS.2746 or B2R09.fsa_assembly.RAST.CDS.1490 or B2R09.fsa_assembly.RAST.CDS.529 or B2R09.fsa_assembly.RAST.CDS.576 or B2R09.fsa_assembly.RAST.CDS.1620 or B2R09.fsa_assembly.RAST.CDS.941 or B2R09.fsa_assembly.RAST.CDS.3411 or B2R09.fsa_assembly.RAST.CDS.664 or B2R09.fsa_assembly.RAST.CDS.2388 or B2R09.fsa_assembly.RAST.CDS.1109 or B2R09.fsa_assembly.RAST.CDS.350 or B2R09.fsa_assembly.RAST.CDS.693)
- 3 H plus [cytosol_0] + Ubiquinone 8 [cytosol_0] + Formate [cytosol_0] => 2 H plus [extracellular space] + CO2 [cytosol_0] + Ubiquinol 8 [cytosol_0]. formate dehydrogenase quinone 8 2 protons, no gene assigned. PROTEIN_ASSOCIATION:B2R09.fsa_assembly.RAST.CDS.751
- NADH [cytosol_0] + 2 H plus [extracellular space] + NADP [cytosol_0] => 2 H plus [cytosol_0] + NAD [cytosol_0] + NADPH [cytosol_0]. NADP transhydrogenase periplasm, no gene assigned. PROTEIN_ASSOCIATION:(B2R09.fsa_assembly.RAST.CDS.2960 or B2R09.fsa_assembly.RAST.CDS.2036 or B2R09.fsa_assembly.RAST.CDS.2959 or B2R09.fsa_assembly.RAST.CDS.2959)
- 4.5 H plus [cytosol_0] + NADH [cytosol_0] + Ubiquinone 8 [cytosol_0] => NAD [cytosol_0] + 3.5 H plus [extracellular space] + Ubiquinol 8 [cytosol_0]. NADH dehydrogenase ubiquinone 8 35 protons, no gene assigned. PROTEIN_ASSOCIATION:(B2R09.fsa_assembly.RAST.CDS.2587 and B2R09.fsa_assembly.RAST.CDS.2608 and (B2R09.fsa_assembly.RAST.CDS.2592 or B2R09.fsa_assembly.RAST.CDS.2593) and B2R09.fsa_assembly.RAST.CDS.2588 and B2R09.fsa_assembly.RAST.CDS.2609 and B2R09.fsa_assembly.RAST.CDS.2606 and B2R09.fsa_assembly.RAST.CDS.2589 and B2R09.fsa_assembly.RAST.CDS.2603 and B2R09.fsa_assembly.RAST.CDS.2599 and B2R09.fsa_assembly.RAST.CDS.2590 and B2R09.fsa_assembly.RAST.CDS.2601 and B2R09.fsa_assembly.RAST.CDS.2605 and B2R09.fsa_assembly.RAST.CDS.2595 and B2R09.fsa_assembly.RAST.CDS.2607)
- ADP [cytosol_0] + Phosphate [cytosol_0] + 4 H plus [extracellular space] <=> 3 H plus [cytosol_0] + ATP [cytosol_0] + H2O [cytosol_0]. F1 ATPase, no gene assigned. PROTEIN_ASSOCIATION:((B2R09.fsa_assembly.RAST.CDS.636 and (B2R09.fsa_assembly.RAST.CDS.2071 or B2R09.fsa_assembly.RAST.CDS.638) and B2R09.fsa_assembly.RAST.CDS.637 and B2R09.fsa_assembly.RAST.CDS.635 and B2R09.fsa_assembly.RAST.CDS.634 and B2R09.fsa_assembly.RAST.CDS.633) or (B2R09.fsa_assembly.RAST.CDS.2074 or B2R09.fsa_assembly.RAST.CDS.2075) or B2R09.fsa_assembly.RAST.CDS.2073 or B2R09.fsa_assembly.RAST.CDS.2072)
- H plus [cytosol_0] + Na plus [extracellular space] <=> H plus [extracellular space] + Na plus [cytosol_0]. TRANS RXNBWI 115525cemaizeexpNA plus, no gene assigned. PROTEIN_ASSOCIATION:((B2R09.fsa_assembly.RAST.CDS.2901 or B2R09.fsa_assembly.RAST.CDS.1450) or B2R09.fsa_assembly.RAST.CDS.3183 or B2R09.fsa_assembly.RAST.CDS.3183 or B2R09.fsa_assembly.RAST.CDS.3382)
- H plus [extracellular space] + Succinate [extracellular space] <=> H plus [cytosol_0] + Succinate [cytosol_0]. Transport of succinate extracellular, no gene assigned. PROTEIN_ASSOCIATION:(B2R09.fsa_assembly.RAST.CDS.350 or B2R09.fsa_assembly.RAST.CDS.693 or B2R09.fsa_assembly.RAST.CDS.2388 or B2R09.fsa_assembly.RAST.CDS.1109 or B2R09.fsa_assembly.RAST.CDS.1620 or B2R09.fsa_assembly.RAST.CDS.3411 or B2R09.fsa_assembly.RAST.CDS.941 or B2R09.fsa_assembly.RAST.CDS.664 or B2R09.fsa_assembly.RAST.CDS.723 or B2R09.fsa_assembly.RAST.CDS.2242 or B2R09.fsa_assembly.RAST.CDS.2803 or B2R09.fsa_assembly.RAST.CDS.1490 or B2R09.fsa_assembly.RAST.CDS.2746 or B2R09.fsa_assembly.RAST.CDS.529 or B2R09.fsa_assembly.RAST.CDS.576)
- 4 H plus [cytosol_0] + 0.5 O2 [cytosol_0] + cytochrome bo red [cytosol_0] => 2 H plus [extracellular space] + H2O [cytosol_0] + cytochrome bo ox [cytosol_0]. cytochrome bd oxidase 2 protons translocated, no gene assigned. PROTEIN_ASSOCIATION:Unknown
- H plus [extracellular space] + K plus [extracellular space] <=> H plus [cytosol_0] + K plus [cytosol_0]. TRANS RXN 3ce, no gene assigned. PROTEIN_ASSOCIATION:(B2R09.fsa_assembly.RAST.CDS.3146 or (B2R09.fsa_assembly.RAST.CDS.3147 or B2R09.fsa_assembly.RAST.CDS.1044))
- PPi [cytosol_0] + H plus [cytosol_0] => H plus [extracellular space] + PPi [extracellular space]. phosphate ABC transporter permease protein, no gene assigned. PROTEIN_ASSOCIATION:B2R09.fsa_assembly.RAST.CDS.618
- H plus [extracellular space] + L Alanine [extracellular space] <=> H plus [cytosol_0] + L Alanine [cytosol_0]. TRANS RXNBWI 115637cemaizeexpL ALPHA ALANINE, no gene assigned. PROTEIN_ASSOCIATION:B2R09.fsa_assembly.RAST.CDS.2510
- L Alanine [extracellular space] + Na plus [extracellular space] <=> L Alanine [cytosol_0] + Na plus [cytosol_0]. Alanine Sodium symporter, no gene assigned. PROTEIN_ASSOCIATION:B2R09.fsa_assembly.RAST.CDS.2510
- Glycine [extracellular space] + Na plus [extracellular space] <=> Glycine [cytosol_0] + Na plus [cytosol_0]. glycine transport in via sodium symport periplasm, no gene assigned. PROTEIN_ASSOCIATION:B2R09.fsa_assembly.RAST.CDS.2575
- H plus [extracellular space] + Glycine [extracellular space] <=> H plus [cytosol_0] + Glycine [cytosol_0]. TRANS RXNBWI 115637cemaizeexpGLY, no gene assigned. PROTEIN_ASSOCIATION:Unknown
- 2.5 H plus [cytosol_0] + Ubiquinol 8 [cytosol_0] + 0.5 O2 [cytosol_0] => 2.5 H plus [extracellular space] + H2O [cytosol_0] + Ubiquinone 8 [cytosol_0]. cytochrome oxidase bo3 ubiquinol 8 25 protons, no gene assigned. PROTEIN_ASSOCIATION:((B2R09.fsa_assembly.RAST.CDS.704 and B2R09.fsa_assembly.RAST.CDS.703) or (B2R09.fsa_assembly.RAST.CDS.778 or B2R09.fsa_assembly.RAST.CDS.2198) or (B2R09.fsa_assembly.RAST.CDS.1418 and B2R09.fsa_assembly.RAST.CDS.1419))
- H plus [extracellular space] + D Alanine [extracellular space] <=> H plus [cytosol_0] + D Alanine [cytosol_0]. D alanine transport via proton symport, no gene assigned. PROTEIN_ASSOCIATION:B2R09.fsa_assembly.RAST.CDS.2510
- H plus [cytosol_0] + Phosphate [cytosol_0] => H plus [extracellular space] + Phosphate [extracellular space]. Inorganic phosphate transporter, no gene assigned. PROTEIN_ASSOCIATION:B2R09.fsa_assembly.RAST.CDS.618
- H plus [extracellular space] + Sulfate [extracellular space] <=> H plus [cytosol_0] + Sulfate [cytosol_0]. sulfate transport in via proton symport, no gene assigned. PROTEIN_ASSOCIATION:B2R09.fsa_assembly.RAST.CDS.87
- 2 H plus [cytosol_0] + 0.5 O2 [cytosol_0] + Menaquinol 8 [cytosol_0] => 2 H plus [extracellular space] + H2O [cytosol_0] + Menaquinone 8 [cytosol_0]. cytochrome oxidase bd menaquinol 8 2 protons periplasm, no gene assigned. PROTEIN_ASSOCIATION:(B2R09.fsa_assembly.RAST.CDS.1418 or B2R09.fsa_assembly.RAST.CDS.703 or B2R09.fsa_assembly.RAST.CDS.1419 or B2R09.fsa_assembly.RAST.CDS.704 or (B2R09.fsa_assembly.RAST.CDS.2198 or B2R09.fsa_assembly.RAST.CDS.778))
- H plus [extracellular space] + Choline [extracellular space] <=> H plus [cytosol_0] + Choline [cytosol_0]. TRANS RXN 99cp, no gene assigned. PROTEIN_ASSOCIATION:(B2R09.fsa_assembly.RAST.CDS.719 or B2R09.fsa_assembly.RAST.CDS.512)
- 6 H plus [cytosol_0] + 0.5 O2 [cytosol_0] + 2 Cytochrome c2 plus [cytosol_0] => 4 H plus [extracellular space] + H2O [cytosol_0] + 2 Cytochrome c3 plus [cytosol_0]. cytochrome c oxidase H plus e 2, no gene assigned. PROTEIN_ASSOCIATION:((B2R09.fsa_assembly.RAST.CDS.1504 or B2R09.fsa_assembly.RAST.CDS.1806) and (B2R09.fsa_assembly.RAST.CDS.1508 or B2R09.fsa_assembly.RAST.CDS.1807) and (B2R09.fsa_assembly.RAST.CDS.1806 or B2R09.fsa_assembly.RAST.CDS.767))
- H plus [extracellular space] + L Lysine [cytosol_0] <=> H plus [cytosol_0] + L Lysine [extracellular space]. L lysine transport out via proton antiport reversible, no gene assigned. PROTEIN_ASSOCIATION:(B2R09.fsa_assembly.RAST.CDS.1457 or B2R09.fsa_assembly.RAST.CDS.1764 or B2R09.fsa_assembly.RAST.CDS.83 or B2R09.fsa_assembly.RAST.CDS.1917)
- ATP [cytosol_0] + H2O [cytosol_0] + L Lysine [extracellular space] => H plus [cytosol_0] + ADP [cytosol_0] + Phosphate [cytosol_0] + L Lysine [cytosol_0]. ATP phosphohydrolase polar amino acid importing, no gene assigned. PROTEIN_ASSOCIATION:((B2R09.fsa_assembly.RAST.CDS.2771 or B2R09.fsa_assembly.RAST.CDS.2924) or (B2R09.fsa_assembly.RAST.CDS.2927 or B2R09.fsa_assembly.RAST.CDS.2774))
- H plus [extracellular space] + L Isoleucine [extracellular space] <=> H plus [cytosol_0] + L Isoleucine [cytosol_0]. TRANS RXNBWI 115637cemaizeexpILE, no gene assigned. PROTEIN_ASSOCIATION:Unknown
- H plus [extracellular space] + L Aspartate [extracellular space] <=> H plus [cytosol_0] + L Aspartate [cytosol_0]. TRANS RXNBWI 115637cemaizeexpL ASPARTATE, no gene assigned. PROTEIN_ASSOCIATION:Unknown
- H plus [extracellular space] + BIOT [extracellular space] <=> H plus [cytosol_0] + BIOT [cytosol_0]. Biotin uptake, no gene assigned. PROTEIN_ASSOCIATION:Unknown
- H plus [extracellular space] + Spermidine [cytosol_0] <=> H plus [cytosol_0] + Spermidine [extracellular space]. spermidine transport in via proton antiport, no gene assigned. PROTEIN_ASSOCIATION:Unknown
- H plus [extracellular space] + S Adenosyl L methionine [extracellular space] <=> H plus [cytosol_0] + S Adenosyl L methionine [cytosol_0]. S adenosylmethionine permease SAM3, no gene assigned. PROTEIN_ASSOCIATION:Unknown
- H plus [extracellular space] + Folate [extracellular space] <=> H plus [cytosol_0] + Folate [cytosol_0]. folate transport via proton simport, no gene assigned. PROTEIN_ASSOCIATION:Unknown
- H plus [extracellular space] + L Valine [extracellular space] <=> H plus [cytosol_0] + L Valine [cytosol_0]. TRANS RXNBWI 115637cemaizeexpVAL, no gene assigned. PROTEIN_ASSOCIATION:Unknown
- H plus [extracellular space] + L Glutamine [extracellular space] <=> H plus [cytosol_0] + L Glutamine [cytosol_0]. TRANS RXNBWI 115637cemaizeexpGLN, no gene assigned. PROTEIN_ASSOCIATION:Unknown
- H plus [extracellular space] + Riboflavin [extracellular space] <=> H plus [cytosol_0] + Riboflavin [cytosol_0]. riboflavin transport in via proton symport, no gene assigned. PROTEIN_ASSOCIATION:Unknown
- H plus [extracellular space] + L Methionine [extracellular space] <=> H plus [cytosol_0] + L Methionine [cytosol_0]. TRANS RXNBWI 115637cemaizeexpMET, no gene assigned. PROTEIN_ASSOCIATION:Unknown
- H plus [extracellular space] + L Threonine [extracellular space] <=> H plus [cytosol_0] + L Threonine [cytosol_0]. TRANS RXNBWI 115637cemaizeexpTHR, no gene assigned. PROTEIN_ASSOCIATION:Unknown
- H plus [extracellular space] + L Glutamate [extracellular space] <=> H plus [cytosol_0] + L Glutamate [cytosol_0]. TRANS RXNBWI 115637cemaizeexpGLT, no gene assigned. PROTEIN_ASSOCIATION:Unknown
- H plus [extracellular space] + L Serine [extracellular space] <=> H plus [cytosol_0] + L Serine [cytosol_0]. TRANS RXNBWI 115637cemaizeexpSER, no gene assigned. PROTEIN_ASSOCIATION:Unknown
- ATP [cytosol_0] + H2O [cytosol_0] + Cbl [extracellular space] <=> H plus [cytosol_0] + ADP [cytosol_0] + Phosphate [cytosol_0] + Cbl [cytosol_0]. ABC 5 RXNcp, no gene assigned. PROTEIN_ASSOCIATION:Unknown
- H plus [extracellular space] + PAN [extracellular space] <=> H plus [cytosol_0] + PAN [cytosol_0]. Pantothenate reversible transport via proton symport, no gene assigned. PROTEIN_ASSOCIATION:Unknown
- H plus [extracellular space] + L Arginine [extracellular space] <=> H plus [cytosol_0] + L Arginine [cytosol_0]. TRANS RXNBWI 115637cemaizeexpARG, no gene assigned. PROTEIN_ASSOCIATION:Unknown
- Ornithine [cytosol_0] + L Arginine [extracellular space] <=> Ornithine [extracellular space] + L Arginine [cytosol_0]. arginineornithine antiporter periplasm, no gene assigned. PROTEIN_ASSOCIATION:(B2R09.fsa_assembly.RAST.CDS.668 or B2R09.fsa_assembly.RAST.CDS.1768)
- ATP [cytosol_0] + H2O [cytosol_0] + Ornithine [extracellular space] => H plus [cytosol_0] + ADP [cytosol_0] + Phosphate [cytosol_0] + Ornithine [cytosol_0]. ornithine transport via ABC system, no gene assigned. PROTEIN_ASSOCIATION:(B2R09.fsa_assembly.RAST.CDS.2772 or (B2R09.fsa_assembly.RAST.CDS.2771 or B2R09.fsa_assembly.RAST.CDS.2924) or (B2R09.fsa_assembly.RAST.CDS.2927 or B2R09.fsa_assembly.RAST.CDS.2774))
- H plus [extracellular space] + Putrescine [extracellular space] <=> H plus [cytosol_0] + Putrescine [cytosol_0]. Transport of putrescine extracellular, no gene assigned. PROTEIN_ASSOCIATION:Unknown
- H plus [extracellular space] + L Cysteine [extracellular space] <=> H plus [cytosol_0] + L Cysteine [cytosol_0]. TRANS RXNBWI 115637cemaizeexpCYS, no gene assigned. PROTEIN_ASSOCIATION:Unknown
- H plus [extracellular space] + L Proline [extracellular space] <=> H plus [cytosol_0] + L Proline [cytosol_0]. TRANS RXNBWI 115637cemaizeexpPRO, no gene assigned. PROTEIN_ASSOCIATION:Unknown
- H plus [extracellular space] + L Tryptophan [extracellular space] <=> H plus [cytosol_0] + L Tryptophan [cytosol_0]. TRANS RXNBWI 115637cemaizeexpTRP, no gene assigned. PROTEIN_ASSOCIATION:Unknown
- H plus [extracellular space] + Thiamin [extracellular space] <=> H plus [cytosol_0] + Thiamin [cytosol_0]. Thiamine transporter, no gene assigned. PROTEIN_ASSOCIATION:Unknown
- H plus [extracellular space] + L Tyrosine [extracellular space] <=> H plus [cytosol_0] + L Tyrosine [cytosol_0]. TRANS RXNBWI 115637cemaizeexpTYR, no gene assigned. PROTEIN_ASSOCIATION:Unknown
- H plus [extracellular space] + L Histidine [extracellular space] <=> H plus [cytosol_0] + L Histidine [cytosol_0]. TRANS RXNBWI 115637cemaizeexpHIS, no gene assigned. PROTEIN_ASSOCIATION:Unknown
- H plus [extracellular space] + L Phenylalanine [extracellular space] <=> H plus [cytosol_0] + L Phenylalanine [cytosol_0]. TRANS RXNBWI 115637cemaizeexpPHE, no gene assigned. PROTEIN_ASSOCIATION:Unknown
- H plus [extracellular space] + L Leucine [extracellular space] <=> H plus [cytosol_0] + L Leucine [cytosol_0]. TRANS RXNBWI 115637cemaizeexpLEU, no gene assigned. PROTEIN_ASSOCIATION:Unknown
- H plus [extracellular space] + L Asparagine [extracellular space] <=> H plus [cytosol_0] + L Asparagine [cytosol_0]. TRANS RXNBWI 115637cemaizeexpASN, no gene assigned. PROTEIN_ASSOCIATION:Unknown
- H plus [cytosol_0] + Ca2 plus [extracellular space] => H plus [extracellular space] + Ca2 plus [cytosol_0]. calcium transport inout via proton antiporter, no gene assigned. PROTEIN_ASSOCIATION:Unknown
- H plus [extracellular space] + Mn2 plus [extracellular space] => H plus [cytosol_0] + Mn2 plus [cytosol_0]. manganese transport in via proton symport, no gene assigned. PROTEIN_ASSOCIATION:Unknown
- H plus [cytosol_0] + 2 Cl [extracellular space] => H plus [extracellular space] + 2 Cl [cytosol_0]. Chlorideproton antiport, no gene assigned. PROTEIN_ASSOCIATION:Unknown
- ATP [cytosol_0] + H2O [cytosol_0] + Spermidine [extracellular space] => H plus [cytosol_0] + ADP [cytosol_0] + Phosphate [cytosol_0] + Spermidine [cytosol_0]. spermidine transport via ABC system, no gene assigned. PROTEIN_ASSOCIATION:((B2R09.fsa_assembly.RAST.CDS.1844 and B2R09.fsa_assembly.RAST.CDS.1892 and B2R09.fsa_assembly.RAST.CDS.1890 and B2R09.fsa_assembly.RAST.CDS.1775 and B2R09.fsa_assembly.RAST.CDS.1891) or (B2R09.fsa_assembly.RAST.CDS.1928 or B2R09.fsa_assembly.RAST.CDS.2184 or B2R09.fsa_assembly.RAST.CDS.1675) or (B2R09.fsa_assembly.RAST.CDS.1929 or B2R09.fsa_assembly.RAST.CDS.2185 or B2R09.fsa_assembly.RAST.CDS.1674) or (B2R09.fsa_assembly.RAST.CDS.1930 or B2R09.fsa_assembly.RAST.CDS.2182 or B2R09.fsa_assembly.RAST.CDS.1673) or (B2R09.fsa_assembly.RAST.CDS.1846 or B2R09.fsa_assembly.RAST.CD
- K plus [cytosol_0] => K plus [extracellular space]. TRANS RXN 187ce, no gene assigned. PROTEIN_ASSOCIATION:(B2R09.fsa_assembly.RAST.CDS.1366 or B2R09.fsa_assembly.RAST.CDS.735 or B2R09.fsa_assembly.RAST.CDS.1344)
- Ubiquinol 8 [cytosol_0] + cytochrome bo ox [cytosol_0] => 2 H plus [extracellular space] + Ubiquinone 8 [cytosol_0] + cytochrome bo red [cytosol_0]. cytochrome bo reductase ubiquinol 2 protons, no gene assigned. PROTEIN_ASSOCIATION:Unknown
- Phosphate [extracellular space] + 3 Na plus [extracellular space] => Phosphate [cytosol_0] + 3 Na plus [cytosol_0]. phosphate transport inout via three Na plus symporter, no gene assigned. PROTEIN_ASSOCIATION:B2R09.fsa_assembly.RAST.CDS.485
- O2 [extracellular space] => O2 [cytosol_0]. TRANS RXNAVI 26568ce, no gene assigned. PROTEIN_ASSOCIATION:Unknown
- CO2 [extracellular space] <=> CO2 [cytosol_0]. CO2 transporter via diffusion, no gene assigned. PROTEIN_ASSOCIATION:Unknown
- Phosphoenolpyruvate [cytosol_0] + D Glucose [extracellular space] => Pyruvate [cytosol_0] + D glucose 6 phosphate [cytosol_0]. D glucose transport via PEP Pyr PTS, no gene assigned. PROTEIN_ASSOCIATION:Unknown
- ATP [cytosol_0] + H2O [cytosol_0] + Pb [cytosol_0] => H plus [cytosol_0] + ADP [cytosol_0] + Phosphate [cytosol_0] + Pb [extracellular space]. Lead Pb plus 2 ABC transporter, no gene assigned. PROTEIN_ASSOCIATION:B2R09.fsa_assembly.RAST.CDS.623
- ATP [cytosol_0] + H2O [cytosol_0] + L alanylglycine [extracellular space] => H plus [cytosol_0] + ADP [cytosol_0] + Phosphate [cytosol_0] + L alanylglycine [cytosol_0]. oligopeptide transporting ATPase, no gene assigned. PROTEIN_ASSOCIATION:B2R09.fsa_assembly.RAST.CDS.2966
- ATP [cytosol_0] + H2O [cytosol_0] + ala L Thr L [extracellular space] => H plus [cytosol_0] + ADP [cytosol_0] + Phosphate [cytosol_0] + ala L Thr L [cytosol_0]. Dipeptide transport via ABC system ala thr, no gene assigned. PROTEIN_ASSOCIATION:B2R09.fsa_assembly.RAST.CDS.2966
- ATP [cytosol_0] + H2O [cytosol_0] + ala L glu L [extracellular space] => H plus [cytosol_0] + ADP [cytosol_0] + Phosphate [cytosol_0] + ala L glu L [cytosol_0]. Dipeptide transport via ABC system ala glu, no gene assigned. PROTEIN_ASSOCIATION:B2R09.fsa_assembly.RAST.CDS.2966
- ATP [cytosol_0] + H2O [cytosol_0] + Cd2 plus [cytosol_0] => H plus [cytosol_0] + ADP [cytosol_0] + Phosphate [cytosol_0] + Cd2 plus [extracellular space]. Cadmium translocating P type ATPase, no gene assigned. PROTEIN_ASSOCIATION:B2R09.fsa_assembly.RAST.CDS.623
- ATP [cytosol_0] + H2O [cytosol_0] + Glycerol 3 phosphate [extracellular space] => H plus [cytosol_0] + ADP [cytosol_0] + Phosphate [cytosol_0] + Glycerol 3 phosphate [cytosol_0]. ATP phosphohydrolase glycerol 3 phosphate importing, no gene assigned. PROTEIN_ASSOCIATION:((B2R09.fsa_assembly.RAST.CDS.2212 or B2R09.fsa_assembly.RAST.CDS.1876) or B2R09.fsa_assembly.RAST.CDS.1875 or B2R09.fsa_assembly.RAST.CDS.1874 or B2R09.fsa_assembly.RAST.CDS.1873)
- ATP [cytosol_0] + H2O [cytosol_0] + L Leucine [extracellular space] => H plus [cytosol_0] + ADP [cytosol_0] + Phosphate [cytosol_0] + L Leucine [cytosol_0]. nonpolar amino acid transporting ATPase, no gene assigned. PROTEIN_ASSOCIATION:(B2R09.fsa_assembly.RAST.CDS.2686 or (B2R09.fsa_assembly.RAST.CDS.982 or B2R09.fsa_assembly.RAST.CDS.2685) or B2R09.fsa_assembly.RAST.CDS.2687 or B2R09.fsa_assembly.RAST.CDS.964 or B2R09.fsa_assembly.RAST.CDS.985 or (B2R09.fsa_assembly.RAST.CDS.1695 or B2R09.fsa_assembly.RAST.CDS.981) or B2R09.fsa_assembly.RAST.CDS.961 or (B2R09.fsa_assembly.RAST.CDS.879 or B2R09.fsa_assembly.RAST.CDS.984 or B2R09.fsa_assembly.RAST.CDS.866 or B2R09.fsa_assembly.RAST.CDS.867) or (B2R09.fsa_assembly.RAST.CDS.864 or B2R09.fsa_assembly.RAST.CDS.880 or B2R09.fsa_assembly.RAST.CDS.120) or (B2R09.
- ATP [cytosol_0] + H2O [cytosol_0] + Cys Gly [extracellular space] => H plus [cytosol_0] + ADP [cytosol_0] + Phosphate [cytosol_0] + Cys Gly [cytosol_0]. oligopeptide transporting ATPase, no gene assigned. PROTEIN_ASSOCIATION:(B2R09.fsa_assembly.RAST.CDS.2966 or B2R09.fsa_assembly.RAST.CDS.489 or B2R09.fsa_assembly.RAST.CDS.106)
- NH3 [extracellular space] <=> NH3 [cytosol_0]. TRANS RXN 173ce, no gene assigned. PROTEIN_ASSOCIATION:(B2R09.fsa_assembly.RAST.CDS.1936 or B2R09.fsa_assembly.RAST.CDS.2083)
- ATP [cytosol_0] + H2O [cytosol_0] + Ni2 plus [extracellular space] => H plus [cytosol_0] + ADP [cytosol_0] + Phosphate [cytosol_0] + Ni2 plus [cytosol_0]. nickel transport via ABC system, no gene assigned. PROTEIN_ASSOCIATION:((B2R09.fsa_assembly.RAST.CDS.105 or B2R09.fsa_assembly.RAST.CDS.2658 or B2R09.fsa_assembly.RAST.CDS.2967 or B2R09.fsa_assembly.RAST.CDS.1599 or B2R09.fsa_assembly.RAST.CDS.41 or B2R09.fsa_assembly.RAST.CDS.567 or B2R09.fsa_assembly.RAST.CDS.1556) or (B2R09.fsa_assembly.RAST.CDS.570 or B2R09.fsa_assembly.RAST.CDS.2660 or B2R09.fsa_assembly.RAST.CDS.569 or B2R09.fsa_assembly.RAST.CDS.43 or B2R09.fsa_assembly.RAST.CDS.1597 or B2R09.fsa_assembly.RAST.CDS.103 or B2R09.fsa_assembly.RAST.CDS.1554) or (B2R09.fsa_assembly.RAST.CDS.2659 or B2R09.fsa_assembly.RAST.CDS.490 or B2R09.fs
- ATP [cytosol_0] + H2O [cytosol_0] + Gly Met [extracellular space] => H plus [cytosol_0] + ADP [cytosol_0] + Phosphate [cytosol_0] + Gly Met [cytosol_0]. oligopeptide transporting ATPase, no gene assigned. PROTEIN_ASSOCIATION:B2R09.fsa_assembly.RAST.CDS.2966
- ATP [cytosol_0] + H2O [cytosol_0] + Zn2 plus [extracellular space] => H plus [cytosol_0] + ADP [cytosol_0] + Phosphate [cytosol_0] + Zn2 plus [cytosol_0]. zinc transport via ABC system, no gene assigned. PROTEIN_ASSOCIATION:(B2R09.fsa_assembly.RAST.CDS.2564 or B2R09.fsa_assembly.RAST.CDS.2566 or B2R09.fsa_assembly.RAST.CDS.2563)
- ATP [cytosol_0] + H2O [cytosol_0] + L Histidine [extracellular space] => H plus [cytosol_0] + ADP [cytosol_0] + Phosphate [cytosol_0] + L Histidine [cytosol_0]. ATP phosphohydrolase polar amino acid importing, no gene assigned. PROTEIN_ASSOCIATION:((B2R09.fsa_assembly.RAST.CDS.2774 or B2R09.fsa_assembly.RAST.CDS.2927) or (B2R09.fsa_assembly.RAST.CDS.2771 or B2R09.fsa_assembly.RAST.CDS.2924))
- ATP [cytosol_0] + H2O [cytosol_0] + ala L asp L [extracellular space] => H plus [cytosol_0] + ADP [cytosol_0] + Phosphate [cytosol_0] + ala L asp L [cytosol_0]. oligopeptide transporting ATPase, no gene assigned. PROTEIN_ASSOCIATION:B2R09.fsa_assembly.RAST.CDS.2966
- ATP [cytosol_0] + H2O [cytosol_0] + Taurine [extracellular space] => H plus [cytosol_0] + ADP [cytosol_0] + Phosphate [cytosol_0] + Taurine [cytosol_0]. ATP phosphohydrolase taurine importing, no gene assigned. PROTEIN_ASSOCIATION:(B2R09.fsa_assembly.RAST.CDS.1485 or B2R09.fsa_assembly.RAST.CDS.1486 or B2R09.fsa_assembly.RAST.CDS.1487)
- ATP [cytosol_0] + H2O [cytosol_0] + Gly Phe [extracellular space] => H plus [cytosol_0] + ADP [cytosol_0] + Phosphate [cytosol_0] + Gly Phe [cytosol_0]. Gly Phe ABC transporters, no gene assigned. PROTEIN_ASSOCIATION:B2R09.fsa_assembly.RAST.CDS.2966
- ATP [cytosol_0] + H2O [cytosol_0] + Butyro betaine [extracellular space] => H plus [cytosol_0] + ADP [cytosol_0] + Phosphate [cytosol_0] + Butyro betaine [cytosol_0]. Butyro betaine ABC transport, no gene assigned. PROTEIN_ASSOCIATION:((B2R09.fsa_assembly.RAST.CDS.3392 or B2R09.fsa_assembly.RAST.CDS.2738 or B2R09.fsa_assembly.RAST.CDS.2631) and (B2R09.fsa_assembly.RAST.CDS.2630 or B2R09.fsa_assembly.RAST.CDS.2737 or B2R09.fsa_assembly.RAST.CDS.3393) and (B2R09.fsa_assembly.RAST.CDS.3394 or B2R09.fsa_assembly.RAST.CDS.2629 or B2R09.fsa_assembly.RAST.CDS.2736))
- ATP [cytosol_0] + H2O [cytosol_0] + Gly Cys [extracellular space] => H plus [cytosol_0] + ADP [cytosol_0] + Phosphate [cytosol_0] + Gly Cys [cytosol_0]. Gly Cys ABC transporters, no gene assigned. PROTEIN_ASSOCIATION:(B2R09.fsa_assembly.RAST.CDS.2966 or B2R09.fsa_assembly.RAST.CDS.492)
- ATP [cytosol_0] + H2O [cytosol_0] + Putrescine [extracellular space] => H plus [cytosol_0] + ADP [cytosol_0] + Phosphate [cytosol_0] + Putrescine [cytosol_0]. putrescine transport via ABC system, no gene assigned. PROTEIN_ASSOCIATION:((B2R09.fsa_assembly.RAST.CDS.1891 and B2R09.fsa_assembly.RAST.CDS.1775 and B2R09.fsa_assembly.RAST.CDS.1892 and B2R09.fsa_assembly.RAST.CDS.1890 and B2R09.fsa_assembly.RAST.CDS.1844) or (B2R09.fsa_assembly.RAST.CDS.1675 or B2R09.fsa_assembly.RAST.CDS.2184 or B2R09.fsa_assembly.RAST.CDS.1928) or (B2R09.fsa_assembly.RAST.CDS.2185 or B2R09.fsa_assembly.RAST.CDS.1674 or B2R09.fsa_assembly.RAST.CDS.1929) or (B2R09.fsa_assembly.RAST.CDS.2182 or B2R09.fsa_assembly.RAST.CDS.1673 or B2R09.fsa_assembly.RAST.CDS.1930) or (B2R09.fsa_assembly.RAST.CDS.1927 or B2R09.fsa_assembly.RAST.CD
- ATP [cytosol_0] + H2O [cytosol_0] + Gly Gln [extracellular space] => H plus [cytosol_0] + ADP [cytosol_0] + Phosphate [cytosol_0] + Gly Gln [cytosol_0]. oligopeptide transporting ATPase, no gene assigned. PROTEIN_ASSOCIATION:B2R09.fsa_assembly.RAST.CDS.2966
- ATP [cytosol_0] + H2O [cytosol_0] + Amylotriose [extracellular space] => H plus [cytosol_0] + ADP [cytosol_0] + Phosphate [cytosol_0] + Amylotriose [cytosol_0]. ATP phosphohydrolase disaccharide importing, no gene assigned. PROTEIN_ASSOCIATION:B2R09.fsa_assembly.RAST.CDS.1897
- ATP [cytosol_0] + H2O [cytosol_0] + L Asparagine [extracellular space] => H plus [cytosol_0] + ADP [cytosol_0] + Phosphate [cytosol_0] + L Asparagine [cytosol_0]. L asparagine transport via ABC system periplasm, no gene assigned. PROTEIN_ASSOCIATION:(B2R09.fsa_assembly.RAST.CDS.841 or B2R09.fsa_assembly.RAST.CDS.842 or B2R09.fsa_assembly.RAST.CDS.844 or B2R09.fsa_assembly.RAST.CDS.843)
- ATP [cytosol_0] + H2O [cytosol_0] + Heme [extracellular space] => H plus [cytosol_0] + ADP [cytosol_0] + Phosphate [cytosol_0] + Heme [cytosol_0]. Heme transport via ABC system, no gene assigned. PROTEIN_ASSOCIATION:(B2R09.fsa_assembly.RAST.CDS.555 or B2R09.fsa_assembly.RAST.CDS.553 or B2R09.fsa_assembly.RAST.CDS.556 or B2R09.fsa_assembly.RAST.CDS.554)
- ATP [cytosol_0] + H2O [cytosol_0] + L Aspartate [extracellular space] => H plus [cytosol_0] + ADP [cytosol_0] + Phosphate [cytosol_0] + L Aspartate [cytosol_0]. ATP phosphohydrolase polar amino acid importing, no gene assigned. PROTEIN_ASSOCIATION:(B2R09.fsa_assembly.RAST.CDS.842 or B2R09.fsa_assembly.RAST.CDS.844 or B2R09.fsa_assembly.RAST.CDS.891 or B2R09.fsa_assembly.RAST.CDS.841 or B2R09.fsa_assembly.RAST.CDS.889 or B2R09.fsa_assembly.RAST.CDS.890 or B2R09.fsa_assembly.RAST.CDS.888 or B2R09.fsa_assembly.RAST.CDS.843)
- ATP [cytosol_0] + H2O [cytosol_0] + Maltose [extracellular space] => H plus [cytosol_0] + ADP [cytosol_0] + Phosphate [cytosol_0] + Maltose [cytosol_0]. TRANS RXNAVI 26732cebrachyexpCPD 3609, no gene assigned. PROTEIN_ASSOCIATION:(B2R09.fsa_assembly.RAST.CDS.1897 or (B2R09.fsa_assembly.RAST.CDS.2759 or B2R09.fsa_assembly.RAST.CDS.1640) or (B2R09.fsa_assembly.RAST.CDS.2760 or B2R09.fsa_assembly.RAST.CDS.1774 or B2R09.fsa_assembly.RAST.CDS.1639))
- ATP [cytosol_0] + H2O [cytosol_0] + L Glutamate [extracellular space] => H plus [cytosol_0] + ADP [cytosol_0] + Phosphate [cytosol_0] + L Glutamate [cytosol_0]. ATP phosphohydrolase polar amino acid importing, no gene assigned. PROTEIN_ASSOCIATION:(B2R09.fsa_assembly.RAST.CDS.842 or B2R09.fsa_assembly.RAST.CDS.844 or B2R09.fsa_assembly.RAST.CDS.891 or B2R09.fsa_assembly.RAST.CDS.841 or B2R09.fsa_assembly.RAST.CDS.889 or B2R09.fsa_assembly.RAST.CDS.890 or B2R09.fsa_assembly.RAST.CDS.888 or B2R09.fsa_assembly.RAST.CDS.843)
- ATP [cytosol_0] + H2O [cytosol_0] + BET [extracellular space] => H plus [cytosol_0] + ADP [cytosol_0] + Phosphate [cytosol_0] + BET [cytosol_0]. Glycine betaine transport via ABC system, no gene assigned. PROTEIN_ASSOCIATION:(((B2R09.fsa_assembly.RAST.CDS.3393 or B2R09.fsa_assembly.RAST.CDS.2737 or B2R09.fsa_assembly.RAST.CDS.2630) and (B2R09.fsa_assembly.RAST.CDS.2631 or B2R09.fsa_assembly.RAST.CDS.2738 or B2R09.fsa_assembly.RAST.CDS.3392) and (B2R09.fsa_assembly.RAST.CDS.3394 or B2R09.fsa_assembly.RAST.CDS.2629 or B2R09.fsa_assembly.RAST.CDS.2736)) or (B2R09.fsa_assembly.RAST.CDS.3393 or B2R09.fsa_assembly.RAST.CDS.2737 or B2R09.fsa_assembly.RAST.CDS.2630) or B2R09.fsa_assembly.RAST.CDS.1740 or B2R09.fsa_assembly.RAST.CDS.2189 or (B2R09.fsa_assembly.RAST.CDS.2753 or B2R09.fsa_assembly.RAST.CD
- ATP [cytosol_0] + H2O [cytosol_0] + Gly Tyr [extracellular space] => H plus [cytosol_0] + ADP [cytosol_0] + Phosphate [cytosol_0] + Gly Tyr [cytosol_0]. Gly Try ABC transporters, no gene assigned. PROTEIN_ASSOCIATION:B2R09.fsa_assembly.RAST.CDS.2966
- ATP [cytosol_0] + H2O [cytosol_0] + fe3 [extracellular space] => H plus [cytosol_0] + ADP [cytosol_0] + Phosphate [cytosol_0] + fe3 [cytosol_0]. ATP phosphohydrolase ferric ion transporting, no gene assigned. PROTEIN_ASSOCIATION:B2R09.fsa_assembly.RAST.CDS.2828
- ATP [cytosol_0] + H2O [cytosol_0] + Co2 plus [extracellular space] => H plus [cytosol_0] + ADP [cytosol_0] + Phosphate [cytosol_0] + Co2 plus [cytosol_0]. RXNBWI 115367ce, no gene assigned. PROTEIN_ASSOCIATION:(B2R09.fsa_assembly.RAST.CDS.1868 or B2R09.fsa_assembly.RAST.CDS.1867 or B2R09.fsa_assembly.RAST.CDS.1866)
- ATP [cytosol_0] + H2O [cytosol_0] + L Proline [extracellular space] => H plus [cytosol_0] + ADP [cytosol_0] + Phosphate [cytosol_0] + L Proline [cytosol_0]. nonpolar amino acid transporting ATPase, no gene assigned. PROTEIN_ASSOCIATION:(B2R09.fsa_assembly.RAST.CDS.1740 or B2R09.fsa_assembly.RAST.CDS.2189 or (B2R09.fsa_assembly.RAST.CDS.2753 or B2R09.fsa_assembly.RAST.CDS.1741) or B2R09.fsa_assembly.RAST.CDS.2752 or B2R09.fsa_assembly.RAST.CDS.2754)
- ATP [cytosol_0] + H2O [cytosol_0] + Phosphonate [extracellular space] => H plus [cytosol_0] + ADP [cytosol_0] + Phosphate [cytosol_0] + Phosphonate [cytosol_0]. phosphonate transporting ATPase, no gene assigned. PROTEIN_ASSOCIATION:(B2R09.fsa_assembly.RAST.CDS.1032 or B2R09.fsa_assembly.RAST.CDS.1031 or B2R09.fsa_assembly.RAST.CDS.1034 or B2R09.fsa_assembly.RAST.CDS.1033)
- Co2 plus [cytosol_0] <=> Co2 plus [extracellular space]. cobalt Co plus 2 transport via diffusion extracellular to periplasm, no gene assigned. PROTEIN_ASSOCIATION:B2R09.fsa_assembly.RAST.CDS.3208
- ATP [cytosol_0] + H2O [cytosol_0] + ARSENOBETAINE [extracellular space] => H plus [cytosol_0] + ADP [cytosol_0] + Phosphate [cytosol_0] + ARSENOBETAINE [cytosol_0]. arsenobetaine transport in via ABC system, no gene assigned. PROTEIN_ASSOCIATION:((B2R09.fsa_assembly.RAST.CDS.3394 or B2R09.fsa_assembly.RAST.CDS.2629 or B2R09.fsa_assembly.RAST.CDS.2736) and (B2R09.fsa_assembly.RAST.CDS.3393 or B2R09.fsa_assembly.RAST.CDS.2737 or B2R09.fsa_assembly.RAST.CDS.2630) and (B2R09.fsa_assembly.RAST.CDS.2631 or B2R09.fsa_assembly.RAST.CDS.3392 or B2R09.fsa_assembly.RAST.CDS.2738))
- ATP [cytosol_0] + H2O [cytosol_0] + Hg2 plus [cytosol_0] => H plus [cytosol_0] + ADP [cytosol_0] + Phosphate [cytosol_0] + Hg2 plus [extracellular space]. Mercury Hg plus 2 ABC transporter periplasm, no gene assigned. PROTEIN_ASSOCIATION:B2R09.fsa_assembly.RAST.CDS.623
- ATP [cytosol_0] + H2O [cytosol_0] + Ala Leu [extracellular space] => H plus [cytosol_0] + ADP [cytosol_0] + Phosphate [cytosol_0] + Ala Leu [cytosol_0]. oligopeptide transporting ATPase, no gene assigned. PROTEIN_ASSOCIATION:B2R09.fsa_assembly.RAST.CDS.2966
- ATP [cytosol_0] + H2O [cytosol_0] + gly asp L [extracellular space] => H plus [cytosol_0] + ADP [cytosol_0] + Phosphate [cytosol_0] + gly asp L [cytosol_0]. oligopeptide transporting ATPase, no gene assigned. PROTEIN_ASSOCIATION:B2R09.fsa_assembly.RAST.CDS.2966
- ATP [cytosol_0] + H2O [cytosol_0] + L Arginine [extracellular space] => H plus [cytosol_0] + ADP [cytosol_0] + Phosphate [cytosol_0] + L Arginine [cytosol_0]. ATP phosphohydrolase polar amino acid importing, no gene assigned. PROTEIN_ASSOCIATION:B2R09.fsa_assembly.RAST.CDS.2772
- ATP [cytosol_0] + H2O [cytosol_0] + crotonobetaine [extracellular space] => H plus [cytosol_0] + ADP [cytosol_0] + Phosphate [cytosol_0] + crotonobetaine [cytosol_0]. Crotono betaine ABC transport, no gene assigned. PROTEIN_ASSOCIATION:((B2R09.fsa_assembly.RAST.CDS.2737 or B2R09.fsa_assembly.RAST.CDS.2630 or B2R09.fsa_assembly.RAST.CDS.3393) and (B2R09.fsa_assembly.RAST.CDS.2631 or B2R09.fsa_assembly.RAST.CDS.2738 or B2R09.fsa_assembly.RAST.CDS.3392) and (B2R09.fsa_assembly.RAST.CDS.2629 or B2R09.fsa_assembly.RAST.CDS.2736 or B2R09.fsa_assembly.RAST.CDS.3394))
- ATP [cytosol_0] + H2O [cytosol_0] + gly pro L [extracellular space] => H plus [cytosol_0] + ADP [cytosol_0] + Phosphate [cytosol_0] + gly pro L [cytosol_0]. Dipeptide transport via ABC system gly pro L, no gene assigned. PROTEIN_ASSOCIATION:B2R09.fsa_assembly.RAST.CDS.2966
- ATP [cytosol_0] + H2O [cytosol_0] + Maltohexaose [extracellular space] => H plus [cytosol_0] + ADP [cytosol_0] + Phosphate [cytosol_0] + Maltohexaose [cytosol_0]. maltohexaose transport via ABC system periplasm, no gene assigned. PROTEIN_ASSOCIATION:B2R09.fsa_assembly.RAST.CDS.1897
- ATP [cytosol_0] + H2O [cytosol_0] + Gly Leu [extracellular space] => H plus [cytosol_0] + ADP [cytosol_0] + Phosphate [cytosol_0] + Gly Leu [cytosol_0]. Gly Leu ABC transporters, no gene assigned. PROTEIN_ASSOCIATION:B2R09.fsa_assembly.RAST.CDS.2966
- ATP [cytosol_0] + H2O [cytosol_0] + L Isoleucine [extracellular space] => H plus [cytosol_0] + ADP [cytosol_0] + Phosphate [cytosol_0] + L Isoleucine [cytosol_0]. nonpolar amino acid transporting ATPase, no gene assigned. PROTEIN_ASSOCIATION:(B2R09.fsa_assembly.RAST.CDS.2686 or (B2R09.fsa_assembly.RAST.CDS.982 or B2R09.fsa_assembly.RAST.CDS.2685) or B2R09.fsa_assembly.RAST.CDS.2687 or B2R09.fsa_assembly.RAST.CDS.964 or B2R09.fsa_assembly.RAST.CDS.961 or (B2R09.fsa_assembly.RAST.CDS.866 or B2R09.fsa_assembly.RAST.CDS.984 or B2R09.fsa_assembly.RAST.CDS.867 or B2R09.fsa_assembly.RAST.CDS.879) or (B2R09.fsa_assembly.RAST.CDS.120 or B2R09.fsa_assembly.RAST.CDS.880 or B2R09.fsa_assembly.RAST.CDS.864) or (B2R09.fsa_assembly.RAST.CDS.878 or B2R09.fsa_assembly.RAST.CDS.122 or B2R09.fsa_assembly.RAST.CDS.983) or (B2R09.f
- ATP [cytosol_0] + H2O [cytosol_0] + BIOT [extracellular space] => H plus [cytosol_0] + ADP [cytosol_0] + Phosphate [cytosol_0] + BIOT [cytosol_0]. Biotin ABC transporter, no gene assigned. PROTEIN_ASSOCIATION:B2R09.fsa_assembly.RAST.CDS.3299
- ATP [cytosol_0] + H2O [cytosol_0] + gly glu L [extracellular space] => H plus [cytosol_0] + ADP [cytosol_0] + Phosphate [cytosol_0] + gly glu L [cytosol_0]. Dipeptide transport via ABC system gly glu, no gene assigned. PROTEIN_ASSOCIATION:B2R09.fsa_assembly.RAST.CDS.2966
- ATP [cytosol_0] + H2O [cytosol_0] + Ala Gln [extracellular space] => H plus [cytosol_0] + ADP [cytosol_0] + Phosphate [cytosol_0] + Ala Gln [cytosol_0]. oligopeptide transporting ATPase, no gene assigned. PROTEIN_ASSOCIATION:B2R09.fsa_assembly.RAST.CDS.2966
- ATP [cytosol_0] + H2O [cytosol_0] + L Glutamine [extracellular space] => H plus [cytosol_0] + ADP [cytosol_0] + Phosphate [cytosol_0] + L Glutamine [cytosol_0]. ATP phosphohydrolase polar amino acid importing, no gene assigned. PROTEIN_ASSOCIATION:(B2R09.fsa_assembly.RAST.CDS.842 or B2R09.fsa_assembly.RAST.CDS.844 or B2R09.fsa_assembly.RAST.CDS.1323 or B2R09.fsa_assembly.RAST.CDS.841 or B2R09.fsa_assembly.RAST.CDS.843)
- ATP [cytosol_0] + H2O [cytosol_0] + met L ala L [extracellular space] => H plus [cytosol_0] + ADP [cytosol_0] + Phosphate [cytosol_0] + met L ala L [cytosol_0]. Dipeptide transport via ABC system met ala, no gene assigned. PROTEIN_ASSOCIATION:B2R09.fsa_assembly.RAST.CDS.2966
- ATP [cytosol_0] + H2O [cytosol_0] + L Valine [extracellular space] => H plus [cytosol_0] + ADP [cytosol_0] + Phosphate [cytosol_0] + L Valine [cytosol_0]. nonpolar amino acid transporting ATPase, no gene assigned. PROTEIN_ASSOCIATION:(B2R09.fsa_assembly.RAST.CDS.2686 or (B2R09.fsa_assembly.RAST.CDS.982 or B2R09.fsa_assembly.RAST.CDS.2685) or B2R09.fsa_assembly.RAST.CDS.2687 or B2R09.fsa_assembly.RAST.CDS.964 or B2R09.fsa_assembly.RAST.CDS.961 or (B2R09.fsa_assembly.RAST.CDS.879 or B2R09.fsa_assembly.RAST.CDS.867 or B2R09.fsa_assembly.RAST.CDS.984 or B2R09.fsa_assembly.RAST.CDS.866) or (B2R09.fsa_assembly.RAST.CDS.864 or B2R09.fsa_assembly.RAST.CDS.120 or B2R09.fsa_assembly.RAST.CDS.880) or (B2R09.fsa_assembly.RAST.CDS.878 or B2R09.fsa_assembly.RAST.CDS.122 or B2R09.fsa_assembly.RAST.CDS.983) or (B2R09.f
- ATP [cytosol_0] + H2O [cytosol_0] + gly asn L [extracellular space] => H plus [cytosol_0] + ADP [cytosol_0] + Phosphate [cytosol_0] + gly asn L [cytosol_0]. Dipeptide transport via ABC system gly asn, no gene assigned. PROTEIN_ASSOCIATION:B2R09.fsa_assembly.RAST.CDS.2966
- Methanol [extracellular space] <=> Methanol [cytosol_0]. Methanol diffusion, no gene assigned. PROTEIN_ASSOCIATION:Unknown
- ATP [cytosol_0] + H2O [cytosol_0] + Ala His [extracellular space] => H plus [cytosol_0] + ADP [cytosol_0] + Phosphate [cytosol_0] + Ala His [cytosol_0]. oligopeptide transporting ATPase, no gene assigned. PROTEIN_ASSOCIATION:B2R09.fsa_assembly.RAST.CDS.2966
- ATP [cytosol_0] + H2O [cytosol_0] + Thiamin [extracellular space] => H plus [cytosol_0] + ADP [cytosol_0] + Phosphate [cytosol_0] + Thiamin [cytosol_0]. thiamine transport via ABC system, no gene assigned. PROTEIN_ASSOCIATION:(B2R09.fsa_assembly.RAST.CDS.407 and B2R09.fsa_assembly.RAST.CDS.406 and B2R09.fsa_assembly.RAST.CDS.408)
- ATP [cytosol_0] + H2O [cytosol_0] + tungstate [extracellular space] => H plus [cytosol_0] + ADP [cytosol_0] + Phosphate [cytosol_0] + tungstate [cytosol_0]. tungstate transport via ABC system periplasm, no gene assigned. PROTEIN_ASSOCIATION:(B2R09.fsa_assembly.RAST.CDS.765 or B2R09.fsa_assembly.RAST.CDS.766 or B2R09.fsa_assembly.RAST.CDS.764)

Subsystem: Transport